CoA synthesis in Staphylococcus aureus subsp aureus CIG1096
Subsystem of AGORA2 Staphylococcus aureus subsp aureus CIG1096, a genome-scale metabolic model of Staphylococcus aureus subsp aureus CIG1096, version 2.01. It holds 11 reactions and 10 genes.

- apoprotein + CoA => acyl carrier protein + H+ + adenosine 3,5-bismonophosphate(4-) in the cytosol. acyl-carrier protein synthase (EC 2.7.8.7), encoded by SACIG1096_RS17315.
- 3-methyl-2-oxobutanoate + H2O + 5,10-Methylenetetrahydrofolate => 2-Dehydropantoate + 5,6,7,8-Tetrahydrofolate in the cytosol. 3-methyl-2-oxobutanoate hydroxymethyltransferase (EC 2.1.2.11), encoded by 931443.3.428.peg.
- 2-Dehydropantoate + H+ + NADPH => NADP+ + (R)-Pantoate in the cytosol. 2-dehydropantoate 2-reductase (EC 1.1.1.169), encoded by 931443.3.275.peg or 931443.3.429.peg.
- beta-alanine + ATP + (R)-Pantoate => AMP + H+ + (R)-Pantothenate + Diphosphate in the cytosol. pantothenate synthase (EC 6.3.2.1), encoded by 931443.3.427.peg.
- ATP + (R)-Pantothenate => D-4-Phosphopantothenate + ADP + H+ in the cytosol. Pantothenate Kinase (EC 2.7.1.33), encoded by 931443.3.2653_8.peg.
- D-4-Phosphopantothenate + ATP + L-cysteine => N-((R)-4-Phosphopantothenoyl)-L-cysteine + AMP + H+ + Diphosphate in the cytosol. Phosphopantothenate-Cysteine Ligase (EC 6.3.2.-, 6.3.2.5), encoded by SACIG1096_RS12730.
- N-((R)-4-Phosphopantothenoyl)-L-cysteine + H+ => CO2 + Pantetheine 4-phosphate in the cytosol. Phosphopantothenoylcysteine Decarboxylase (EC 4.1.1.36), encoded by 931443.3.1689.peg.
- ATP + H+ + Pantetheine 4-phosphate => Dephospho-CoA + Diphosphate in the cytosol. Phosphopantetheine Adenylyltransferase (Ec 2.7.7.3), encoded by 931443.3.1598_15.peg.
- ATP + Dephospho-CoA => ADP + CoA + H+ in the cytosol. Dephospho Coenzyme A Kinase (EC 2.7.1.24), encoded by 931443.3.2235_12.peg.
- ATP + pantetheine <=> ADP + H+ + Pantetheine 4-phosphate in the cytosol. ATP:Pantothenate 4-Phosphotransferase (EC 2.7.1.33), encoded by 931443.3.2653_8.peg.
- D-4-Phosphopantothenate + CTP + L-cysteine => N-((R)-4-Phosphopantothenoyl)-L-cysteine + CMP + H+ + Diphosphate in the cytosol. (R)-4-Phosphopantothenate:L-Cysteine Ligase Ec:6.3.2.5, encoded by 931443.3.1689.peg.

Genes: SACIG1096_RS17315, 931443.3.2235_12.peg, 931443.3.275.peg, 931443.3.429.peg, 931443.3.428.peg, 931443.3.427.peg, 931443.3.2653_8.peg, 931443.3.1689.peg, SACIG1096_RS12730, 931443.3.1598_15.peg